Pathway: Pyrimidine metabolism - Bdellovibrio sp. NC01
KEGG pathway bdc00240
Organism: Bdellovibrio sp. NC01 (Prokaryotes > Bacteria > Bdellovibrionota > Bdellovibrio)
Projected from a reference pathway through KEGG orthologs, so not all of it need apply to this organism.
Class: Metabolism > Nucleotide metabolism

Pyrimidine deoxyribonucleotide biosynthesis, UDP => dTTP (module M00938, complete in this genome):
1) UDP => dUDP. dUDP + Thioredoxin disulfide + H2O <=> Thioredoxin + UDP (R02018, EC 1.17.4.1). Catalysed by ribonucleoside-diphosphate reductase alpha chain: DOE51_05535, DOE51_09450; ribonucleoside-diphosphate reductase beta chain: DOE51_09445.
2) dUDP <=> dUTP. ATP + dUDP <=> ADP + dUTP (R02331, EC 2.7.4.6). Catalysed by nucleoside-diphosphate kinase: DOE51_18770.
3) dUTP => dUMP. dUTP + H2O <=> dUMP + Diphosphate (R02100, EC 3.6.1.23). Catalysed by dUTP diphosphatase: DOE51_07325.
4) dUMP => dTMP. dUMP + 5,10-Methylenetetrahydrofolate <=> Dihydrofolate + dTMP (R02101, EC 2.1.1.45). Catalysed by thymidylate synthase: DOE51_15975.
5) dTMP => dTDP. ATP + dTMP <=> ADP + dTDP (R02094, EC 2.7.4.9). Catalysed by dTMP kinase: tmk (DOE51_04915).
6) dTDP <=> dTTP. ATP + dTDP <=> ADP + dTTP (R02093, EC 2.7.4.6). Catalysed by nucleoside-diphosphate kinase: DOE51_18770.

Pyrimidine ribonucleotide biosynthesis, UMP => UDP/UTP,CDP/CTP (module M00052, complete in this genome):
1) UMP <=> UDP. ATP + UMP <=> ADP + UDP (R00158, EC 2.7.4.22). Catalysed by uridylate kinase: DOE51_18570.
2) UDP <=> UTP. ATP + UDP <=> ADP + UTP (R00156, EC 2.7.4.6). Catalysed by nucleoside-diphosphate kinase: DOE51_18770.
3) UTP => CTP. ATP + UTP + Ammonia <=> ADP + Orthophosphate + CTP (R00571, EC 6.3.4.2). Catalysed by CTP synthase: pyrG (DOE51_03900). Alternatively: ATP + UTP + L-Glutamine + H2O <=> ADP + Orthophosphate + CTP + L-Glutamate (R00573, EC 6.3.4.2). Catalysed by CTP synthase: pyrG.
4) CTP <=> CDP. ATP + CDP <=> ADP + CTP (R00570, EC 2.7.4.6). Catalysed by nucleoside-diphosphate kinase: DOE51_18770.

Deoxyribonucleotide biosynthesis, ADP/GDP/CDP/UDP => dATP/dGTP/dCTP/dUTP (module M00053, complete in this genome):
1) ADP => dADP. dADP + Thioredoxin disulfide + H2O <=> Thioredoxin + ADP (R02017, EC 1.17.4.1). Catalysed by ribonucleoside-diphosphate reductase alpha chain: DOE51_05535, DOE51_09450; ribonucleoside-diphosphate reductase beta chain: DOE51_09445.
2) dADP => dATP. ATP + dADP <=> ADP + dATP (R01137, EC 2.7.4.6). Catalysed by nucleoside-diphosphate kinase: DOE51_18770.
3) New starting compound: GDP => dGDP. dGDP + Thioredoxin disulfide + H2O <=> GDP + Thioredoxin (R02019, EC 1.17.4.1). Catalysed by ribonucleoside-diphosphate reductase alpha chain: DOE51_05535, DOE51_09450; ribonucleoside-diphosphate reductase beta chain: DOE51_09445.
4) dGDP => dGTP. ATP + dGDP <=> ADP + dGTP (R01857, EC 2.7.4.6). Catalysed by nucleoside-diphosphate kinase: DOE51_18770.
5) New starting compound: CDP => dCDP. dCDP + Thioredoxin disulfide + H2O <=> Thioredoxin + CDP (R02024, EC 1.17.4.1). Catalysed by ribonucleoside-diphosphate reductase alpha chain: DOE51_05535, DOE51_09450; ribonucleoside-diphosphate reductase beta chain: DOE51_09445.
6) dCDP <=> dCTP. ATP + dCDP <=> ADP + dCTP (R02326, EC 2.7.4.6). Catalysed by nucleoside-diphosphate kinase: DOE51_18770.
7) New starting compound: UDP => dUDP. Reaction R02018 (DOE51_05535, DOE51_09450, DOE51_09445), as in step 1 of module M00938.
8) dUDP <=> dUTP. Reaction R02331 (DOE51_18770), as in step 2 of module M00938.

De novo pyrimidine biosynthesis, glutamine (+ PRPP) => UMP (module M00051, partly present):
1) L-Glutamine => Carbamoyl phosphate. 2 ATP + L-Glutamine + HCO3- + H2O <=> 2 ADP + Orthophosphate + L-Glutamate + Carbamoyl phosphate (R00575, EC 6.3.5.5). Catalysed by carbamoyl-phosphate synthase large subunit: carB (DOE51_04115); carbamoyl-phosphate synthase small subunit: DOE51_04105.
2) Carbamoyl phosphate => N-Carbamoyl-L-aspartate. Carbamoyl phosphate + L-Aspartate <=> Orthophosphate + N-Carbamoyl-L-aspartate (R01397, EC 2.1.3.2). Catalysed by aspartate carbamoyltransferase catalytic subunit: DOE51_04100.
3) N-Carbamoyl-L-aspartate <=> (S)-Dihydroorotate. (S)-Dihydroorotate + H2O <=> N-Carbamoyl-L-aspartate (R01993, EC 3.5.2.3). Catalysed by dihydroorotase: DOE51_13255.
4) (S)-Dihydroorotate <=> Orotate. (S)-Dihydroorotate + Quinone <=> Orotate + Hydroquinone (R01868, EC 1.3.5.2). Catalysed by dihydroorotate dehydrogenase: DOE51_03555.
5) Orotate + 5-Phospho-alpha-D-ribose 1-diphosphate <=> Orotidine 5'-phosphate. Orotidine 5'-phosphate + Diphosphate <=> Orotate + 5-Phospho-alpha-D-ribose 1-diphosphate (R01870, EC 2.4.2.10). Catalysed by orotate phosphoribosyltransferase: pyrE (DOE51_04610).
6) Orotidine 5'-phosphate => UMP. Orotidine 5'-phosphate <=> UMP + CO2 (R00965, EC 4.1.1.23). Catalysed by orotidine-5'-phosphate decarboxylase: DOE51_15170.

Further reactions:
- 3-Oxopropanoate => 3-Hydroxypropanoate. 3-Hydroxypropanoate + NADP+ <=> 3-Oxopropanoate + NADPH + H+ (R09289, EC 1.1.1.-). Catalysed by 3-hydroxy acid dehydrogenase / malonic semialdehyde reductase: DOE51_05960.
- Uracil => UMP. UMP + Diphosphate <=> Uracil + 5-Phospho-alpha-D-ribose 1-diphosphate (R00966, EC 2.4.2.9). Catalysed by uracil phosphoribosyltransferase: DOE51_11250, DOE51_15940.
- Uridine => UMP. ATP + Uridine <=> ADP + UMP (R00964, EC 2.7.1.48). Catalysed by uridine kinase: DOE51_11255.
- Uridine => UMP. UTP + Uridine <=> UDP + UMP (R00967). Catalysed by uridine kinase: DOE51_11255.
- Uridine => UMP. GTP + Uridine <=> GDP + UMP (R00968, EC 2.7.1.48). Catalysed by uridine kinase: DOE51_11255.
- Uridine => UMP. ITP + Uridine <=> IDP + UMP (R00970). Catalysed by uridine kinase: DOE51_11255.
- Uridine <=> Uracil. Uridine + Orthophosphate <=> Uracil + alpha-D-Ribose 1-phosphate (R01876, EC 2.4.2.2). Catalysed by pyrimidine-nucleoside phosphorylase: DOE51_18905.
- Uridine => UMP. dGTP + Uridine <=> dGDP + UMP (R01880). Catalysed by uridine kinase: DOE51_11255.
- Uridine => UMP. dTTP + Uridine <=> dTDP + UMP (R02097). Catalysed by uridine kinase: DOE51_11255.
- Uridine => UMP. dCTP + Uridine <=> dCDP + UMP (R02327). Catalysed by uridine kinase: DOE51_11255.
- Uridine => UMP. dUTP + Uridine <=> dUDP + UMP (R02332). Catalysed by uridine kinase: DOE51_11255.
- dUMP => dUDP. ATP + dUMP <=> ADP + dUDP (R02098, EC 2.7.4.9). Catalysed by dTMP kinase: tmk.
- dUMP => Deoxyuridine. dUMP + H2O <=> Deoxyuridine + Orthophosphate (R02102, EC 3.1.3.89). Catalysed by 5'-nucleotidase: DOE51_13660.
- Deoxyuridine => dUMP. ATP + Deoxyuridine <=> ADP + dUMP (R02099, EC 2.7.1.21). Catalysed by thymidine kinase: DOE51_16830.
- Deoxyuridine <=> Uracil. Deoxyuridine + Orthophosphate <=> Uracil + 2-Deoxy-D-ribose 1-phosphate (R02484, EC 2.4.2.2). Catalysed by pyrimidine-nucleoside phosphorylase: DOE51_18905.
- dTMP => Thymidine. dTMP + H2O <=> Thymidine + Orthophosphate (R01569, EC 3.1.3.89). Catalysed by 5'-nucleotidase: DOE51_13660.
- Thymidine => dTMP. ATP + Thymidine <=> ADP + dTMP (R01567, EC 2.7.1.21). Catalysed by thymidine kinase: DOE51_16830.
- Thymidine <=> Thymine + 2-Deoxy-D-ribose 1-phosphate. Thymidine + Orthophosphate <=> Thymine + 2-Deoxy-D-ribose 1-phosphate (R01570, EC 2.4.2.2). Catalysed by pyrimidine-nucleoside phosphorylase: DOE51_18905.
- dTTP => dTMP. dTTP + H2O <=> dTMP + Diphosphate (R11323, EC 3.6.1.9, 3.6.1.-). Catalysed by nucleoside triphosphate diphosphatase: DOE51_06910; nucleoside triphosphate pyrophosphatase: maf (DOE51_02440).
- UTP => UMP. UTP + H2O <=> UMP + Diphosphate (R00662, EC 3.6.1.9, 3.6.1.-). Catalysed by nucleoside triphosphate diphosphatase: DOE51_06910; nucleoside triphosphate pyrophosphatase: maf.
- CTP => CMP. CTP + H2O <=> CMP + Diphosphate (R00515, EC 3.6.1.9, 3.6.1.-). Catalysed by nucleoside triphosphate diphosphatase: DOE51_06910; nucleoside triphosphate pyrophosphatase: maf.
- Cytosine <=> Cytidine. Cytidine + Orthophosphate <=> Cytosine + alpha-D-Ribose 1-phosphate (R02296, EC 2.4.2.2). Catalysed by pyrimidine-nucleoside phosphorylase: DOE51_18905.
- Cytidine => CMP. ATP + Cytidine <=> ADP + CMP (R00513, EC 2.7.1.48). Catalysed by uridine kinase: DOE51_11255.
- Cytidine => CMP. UTP + Cytidine <=> UDP + CMP (R00516). Catalysed by uridine kinase: DOE51_11255.
- CMP <=> CDP. ATP + CMP <=> ADP + CDP (R00512, EC 2.7.4.25). Catalysed by CMP/dCMP kinase: cmk (DOE51_05030).
- dCMP => Deoxycytidine. dCMP + H2O <=> Deoxycytidine + Orthophosphate (R01664, EC 3.1.3.89). Catalysed by 5'-nucleotidase: DOE51_13660.
- dCMP <=> dCDP. ATP + dCMP <=> ADP + dCDP (R01665, EC 2.7.4.25). Catalysed by CMP/dCMP kinase: cmk.
- 2'-Deoxy-5-hydroxymethylcytidine-5'-diphosphate => 2'-Deoxy-5-hydroxymethylcytidine-5'-triphosphate. 2'-Deoxy-5-hydroxymethylcytidine-5'-diphosphate + ATP <=> 2'-Deoxy-5-hydroxymethylcytidine-5'-triphosphate + ADP (R00139, EC 2.7.4.6). Catalysed by nucleoside-diphosphate kinase: DOE51_18770.
- Deoxycytidine => Deoxyuridine. Deoxycytidine + H2O <=> Deoxyuridine + Ammonia (R02485, EC 3.5.4.5). Catalysed by cytidine deaminase: DOE51_12225.
- dCTP => dUTP. dCTP + H2O <=> dUTP + Ammonia (R02325, EC 3.5.4.13). Catalysed by dCTP deaminase: DOE51_12110.
- Cytidine => CMP. GTP + Cytidine <=> GDP + CMP (R00517, EC 2.7.1.48). Catalysed by uridine kinase: DOE51_11255.
- Cytidine => CMP. dATP + Cytidine <=> dADP + CMP (R01548). Catalysed by uridine kinase: DOE51_11255.
- Cytidine => Uridine. Cytidine + H2O <=> Uridine + Ammonia (R01878, EC 3.5.4.5). Catalysed by cytidine deaminase: DOE51_12225.
- Cytidine => CMP. dGTP + Cytidine <=> dGDP + CMP (R02091). Catalysed by uridine kinase: DOE51_11255.
- Cytidine => CMP. dCTP + Cytidine <=> dCDP + CMP (R02371). Catalysed by uridine kinase: DOE51_11255.
- Cytidine => CMP. dUTP + Cytidine <=> dUDP + CMP (R02372). Catalysed by uridine kinase: DOE51_11255.
- P1,P4-Bis(5'-uridyl) tetraphosphate => UTP. P1,P4-Bis(5'-uridyl) tetraphosphate + H2O <=> UTP + UMP (R00969, EC 3.6.1.17). Catalysed by bis(5'-nucleosidyl)-tetraphosphatase: DOE51_10590.

Compounds on the reference map, across all species:
UDP; DNA; RNA; CMP; CTP; L-Glutamine; UTP; Urea; beta-Alanine; UMP; Uracil; CDP; 5-Phospho-alpha-D-ribose 1-diphosphate; Carbamoyl phosphate; Thymine; Thymidine; 3-Oxopropanoate; dCMP; Orotate; Uridine; (S)-Dihydroorotate; dTDP; dTMP; dUMP; Cytosine; Malonate; 5,6-Dihydrouracil; N-Carbamoyl-L-aspartate; dCTP; dTTP; dUTP; Cytidine; Deoxyuridine; 2-Deoxy-D-ribose 1-phosphate; dCDP; Barbiturate; Deoxycytidine; 3',5'-Cyclic CMP; 3-Hydroxypropanoate; Orotidine 5'-phosphate; Pseudouridine 5'-phosphate; (R)-3-Amino-2-methylpropanoate; dUDP; 3'-UMP; Carbamate; Pseudouridine; Methylmalonate; 2',3'-Cyclic CMP; 2',3'-Cyclic UMP; 5-Methylcytosine; 3-Ureidopropionate; 5-Hydroxymethyldeoxycytidylate; 5-Methylbarbiturate; 3'-CMP; P1,P4-Bis(5'-uridyl) tetraphosphate; 2'-Deoxy-5-hydroxymethylcytidine-5'-diphosphate; 2'-Deoxy-5-hydroxymethylcytidine-5'-triphosphate; 3-Oxo-3-ureidopropanoate; (Z)-3-Ureidoacrylate peracid; (Z)-3-Peroxyaminoacrylate; Aminoacrylate; Ureidoacrylate; 3-Oxo-3-ureidoisobutyrate; (R)-5,6-Dihydrothymine; (R)-3-Ureidoisobutyrate; 3',5'-Cyclic UMP

Modules complete in this genome:
- Pyrimidine ribonucleotide biosynthesis, UMP => UDP/UTP,CDP/CTP (M00052)
- Deoxyribonucleotide biosynthesis, ADP/GDP/CDP/UDP => dATP/dGTP/dCTP/dUTP (M00053)
- Pyrimidine deoxyribonucleotide biosynthesis, UDP => dTTP (M00938)

Related pathways:
- Pentose phosphate pathway; Arginine biosynthesis; Alanine, aspartate and glutamate metabolism; Valine, leucine and isoleucine degradation; beta-Alanine metabolism
